Pyruvate metabolism in Clostridium bolteae 90A9
Subsystem of AGORA2 Clostridium bolteae 90A9, a genome-scale metabolic model of Clostridium bolteae 90A9, version 2.01. It holds 26 reactions and 44 genes.

1. L-Citramalyl-CoA hydro-lyase
   (3S)-citramalyl-CoA(5-) <-> H2O + itaconyl-CoA(5-)  (cytosol)
   Genes: dgoD

2. aldehyde dehydrogenase (aminoacetaldehyde, nad[c]), EC 1.2.1.3
   Aminoacetaldehyde + H2O + NAD+ <-> Glycine + 2 H+ + NADH  (cytosol)
   Genes: HMPREF1085_RS12500 or HMPREF1085_RS23020 or HMPREF1085_RS12500

3. (R)-Acetoin racemase
   (R)-Acetoin <-> (S)-Acetoin  (cytosol)
   Genes: rpe or HMPREF1085_RS03785 or HMPREF1085_RS03785 or rpe or HMPREF1085_RS26160

4. alcohol dehydrogenase (glycerol), EC 1.1.1.1
   D-Glyceraldehyde + H+ + NADH <-> Glycerol + NAD+  (cytosol)
   Genes: HMPREF1085_RS01650 or HMPREF1085_RS27285 or HMPREF1085_RS26640 or HMPREF1085_RS18845 or adhE or HMPREF1085_RS01255

5. alcohol dehydrogenase (butanol), EC 1.1.1.-
   butanol + NAD+ <-> Butanal + H+ + NADH  (cytosol)
   Genes: unknown gene and (HMPREF1085_RS01650 or HMPREF1085_RS24925 or HMPREF1085_RS19005)

6. Dihydroxyacetone phosphotransferase, EC 2.7.1.121
   glycerone + Phosphoenolpyruvate -> Dihydroxyacetone phosphate + Pyruvate  (cytosol)
   Genes: dhaM or dhaM or (dhaL or HMPREF1085_RS21600) or (HMPREF1085_RS21595 or dhaK)

7. Methylglyoxal Synthase, EC 4.2.3.3
   Dihydroxyacetone phosphate -> methylglyoxal + phosphate  (cytosol)
   Genes: HMPREF1085_RS19190 or mgsA or HMPREF1085_RS19190 or mgsA

8. Lactoylglutathione Lyase, EC 4.4.1.5
   Reduced glutathione + methylglyoxal -> (R)-S-lactoylglutathionate(1-)  (cytosol)
   Genes: HMPREF1085_RS07470 or HMPREF1085_RS07470

9. Hydroxyacylglutathione Hydrolase, EC 3.1.2.6
   H2O + (R)-S-lactoylglutathionate(1-) -> Reduced glutathione + H+ + D-lactate  (cytosol)
   Genes: HMPREF1085_RS19570

10. acetylenedicarboxylate carboxy-lyase (pyruvate-forming)
   Acetylenedicarboxylate + H2O + H+ <-> CO2 + Pyruvate  (cytosol)
   Genes: HMPREF1085_RS04305

11. pyruvate formate lyase, EC 2.3.1.54
   CoA + Pyruvate -> Acetyl-CoA + Formate  (cytosol)
   Genes: (grcA3 or pflB or HMPREF1085_RS18595) or (pflA or HMPREF1085_RS18590)

12. acetaldehyde dehydrogenase (acetylating), EC 1.2.1.10
   Acetaldehyde + CoA + NAD+ <-> Acetyl-CoA + H+ + NADH  (cytosol)
   Genes: adhE

13. Acetyl-CoA:carbon-dioxide ligase (ADP-forming), EC 6.4.1.2
   Acetyl-CoA + Carboxybiotin-carboxyl-carrier protein -> Holocarboxylase (biotin covalent bound to Lys residue of apoC) + Malonyl-CoA  (cytosol)
   Genes: (HMPREF1085_RS21195 or HMPREF1085_RS24180) and HMPREF1085_RS24180

14. Pyruvate-flavodoxin oxidoreductase (EC 1.2.7.-), EC 1.2.7.1
   Acetyl-CoA + CO2 + Reduced ferredoxin <-> CoA + Oxidized ferredoxin + H+ + Pyruvate  (cytosol)
   Genes: nifJ

15. phosphotransacetylase, EC 2.3.1.8
   Acetyl-CoA + phosphate <-> Acetyl phosphate + CoA  (cytosol)
   Genes: pta or HMPREF1085_RS01060 or pta or HMPREF1085_RS01060

16. acetate kinase, EC 2.7.2.1
   Acetate + ATP <-> Acetyl phosphate + ADP  (cytosol)
   Genes: HMPREF1085_RS06460 or HMPREF1085_RS06460

17. acylphosphatase (2), EC 3.6.1.7
   Acetyl phosphate + H2O -> Acetate + H+ + phosphate  (cytosol)
   Genes: HMPREF1085_RS03020

18. Pyrophosphate:acetate phosphotransferase
   Acetate + Diphosphate -> Acetyl phosphate + phosphate  (cytosol)
   Genes: arcC or arcC or arcC or arcC or arcC or arcC or arcC or arcC

19. 2-Hydroxyethylenedicarboxylate hydro-lyase
   enol-Oxaloacetate <-> Acetylenedicarboxylate + H2O  (cytosol)
   Genes: HMPREF1085_RS04305

20. Lactaldehyde Dehydrogenase, EC 1.2.1.22
   H2O + (S)-lactaldehyde + NAD+ -> 2 H+ + L-lactate + NADH  (cytosol)
   Genes: HMPREF1085_RS23020

21. S lactate acetaldehyde lyase formate forming
   L-lactate -> Acetaldehyde + Formate  (cytosol)
   Genes: deoC or deoC or deoC

22. L-Lactate dehydrogenase, irreversible
   2 Ferricytochrome c + L-lactate -> 2 Ferrocytochrome C + 2 H+ + Pyruvate  (cytosol)
   Genes: HMPREF1085_RS13245 or HMPREF1085_RS27555 or HMPREF1085_RS27555

23. L-Lactate dehydrogenase (ubiquinone), EC 1.1.2.3
   L-lactate + Ubiquinone-8 -> Pyruvate + Ubiquinol-8  (cytosol)
   Genes: HMPREF1085_RS27555 or HMPREF1085_RS27555 or HMPREF1085_RS13245

24. L-Lactate dehydrogenase (menaquinone), EC 1.1.2.3
   L-lactate + Menaquinone 8 -> Menaquinol 8 + Pyruvate  (cytosol)
   Genes: HMPREF1085_RS27555 or HMPREF1085_RS27555 or HMPREF1085_RS13245

25. Lactaldehyde reductase (glycolaldehyde)
   glycolaldehyde + H+ + NADH <-> 1,2-Ethanediol + NAD+  (cytosol)
   Genes: fucO or fucO

26. Malic Enzyme (NADP), EC 1.1.1.40
   L-malate + NADP+ -> CO2 + NADPH + Pyruvate  (cytosol)
   Genes: HMPREF1085_RS04430 or HMPREF1085_RS09620 or HMPREF1085_RS29050

Genes: dgoD, HMPREF1085_RS12500, HMPREF1085_RS23020, adhE, HMPREF1085_RS21195, HMPREF1085_RS24180, HMPREF1085_RS06460, HMPREF1085_RS04305, rpe, HMPREF1085_RS03785, HMPREF1085_RS26160, HMPREF1085_RS03020, HMPREF1085_RS01650, HMPREF1085_RS27285, HMPREF1085_RS26640, HMPREF1085_RS18845, HMPREF1085_RS01255, HMPREF1085_RS24925, HMPREF1085_RS19005, dhaM, dhaL, HMPREF1085_RS21600, HMPREF1085_RS21595, dhaK, HMPREF1085_RS19570, deoC, fucO, HMPREF1085_RS07470, HMPREF1085_RS13245, HMPREF1085_RS27555, HMPREF1085_RS04430, HMPREF1085_RS09620, HMPREF1085_RS29050, HMPREF1085_RS19190, mgsA, grcA3, pflB, HMPREF1085_RS18595, pflA, HMPREF1085_RS18590, nifJ, arcC, pta, HMPREF1085_RS01060